One subsystem of AGORA 1.03 Streptococcus pneumoniae G54, a genome-scale metabolic model of Streptococcus pneumoniae G54: 23 reactions and 17 genes.

- 1-Pyrroline-4-hydroxy-2-carboxylate + Water + proton ⇌ 2,5-Dioxopentanoate + Ammonium in the cytosol. 1-Pyrroline-4-hydroxy-2-carboxylate aminohydrolase (decyclizing), encoded by g.1878.peg.711.
- L-argininium(1+) + Water → L-citrulline + Ammonium in the cytosol. Arginine deiminase, encoded by g.1878.peg.1716 or g.1878.peg.1716.
- L-argininium(1+) + proton → agmatinium(2+) + carbon dioxide in the cytosol. arginine decarboxylase (EC 4.1.1.19), encoded by g.1878.peg.2166.
- agmatinium(2+) + Water → N-Carbamoylputrescine + Ammonium in the cytosol. Agmantine deiminase, encoded by g.1878.peg.2037.
- Water + 2 proton + N-Carbamoylputrescine → carbon dioxide + Ammonium + Putrescine in the cytosol. N-Carbamoylputrescine amidase, no gene assigned.
- ATP + carbon dioxide + Ammonium ⇌ ADP + Carbamoyl phosphate + 2 proton in the cytosol. Carbamate kinase (EC 2.7.2.2), encoded by g.1878.peg.1551.
- N(2)-acetyl-L-ornithine + Carbamoyl phosphate → N-Acetyl-L-citrulline + hydrogenphosphate in the cytosol. N-acetylornithine carbamoyltransferase, encoded by 512566.5.peg.2139.
- Carbamoyl phosphate + N2-Succinyl-L-ornithine → hydrogenphosphate + N-succinyl-L-citrulline in the cytosol. N-succinyl-L-ornithine transcarbamylase, no gene assigned.
- Water + N-succinyl-L-citrulline → L-citrulline + proton + Succinate in the cytosol. N-succinyl-L-citrulline desuccinylase (spontaneous), no gene assigned.
- Ornithine + Succinate → Water + N2-Succinyl-L-ornithine in the cytosol. putative succinylornthine synthesis (hypothetical reaction), no gene assigned.
- 2-Oxoglutarate + erythro-4-hydroxy-L-glutamate(1-) → 4-hydroxy-2-oxoglutarate(2-) + L-glutamate(1-) in the cytosol. L-Erythro-4-Hydroxyglutamate:2-Oxoglutarate Aminotransferase (EC 2.6.1.23), encoded by g.1878.peg.494.
- 4-hydroxy-2-oxoglutarate(2-) ⇌ glyoxylate + pyruvate in the cytosol. 2-dehydro-3-deoxy-phosphogluconate aldolase (EC 4.1.3.16, 4.1.3.42), encoded by (g.1878.peg.1387 and g.1878.peg.1387) or g.1878.peg.1387.
- ATP + L-glutamate(1-) → ADP + L-Glutamate 5-phosphate in the cytosol. glutamate 5-kinase (EC 2.7.2.11), encoded by 512566.5.peg.912 or 512566.5.peg.913.
- L-Glutamate 5-phosphate + proton + Nicotinamide adenine dinucleotide phosphate - reduced ⇌ L-Glutamate 5-semialdehyde + Nicotinamide adenine dinucleotide phosphate + hydrogenphosphate in the cytosol. Glutamate-5-semialdehyde dehydrogenase, reversible, encoded by 512566.5.peg.914.
- N(2)-acetyl-L-ornithine + L-glutamate(1-) ⇌ N-acetyl-L-glutamate(2-) + Ornithine in the cytosol. ornithine transacetylase (EC 2.3.1.35), encoded by 512566.5.peg.158.
- 2-Oxoglutarate + Ornithine → L-Glutamate 5-semialdehyde + L-glutamate(1-) in the cytosol. ornithine transaminase (EC 2.6.1.13), no gene assigned.
- gamma-glutamyl-gamma-butyraldehyde + Water + Nicotinamide adenine dinucleotide phosphate ⇌ gamma-glutamyl-gamma aminobutyric acid + 2 proton + Nicotinamide adenine dinucleotide phosphate - reduced in the cytosol. gamma-glutamyl-gamma aminobutyric acid dehydrogenase (EC 1.2.1.-), encoded by g.1878.peg.2026.
- gamma-glutamyl-gamma-butyraldehyde + Water + Nicotinamide adenine dinucleotide ⇌ gamma-glutamyl-gamma aminobutyric acid + 2 proton + Nicotinamide adenine dinucleotide - reduced in the cytosol. Gamma-glutamyl-gamma aminobutyric acid dehydrogenase, NAD, encoded by g.1878.peg.2026.
- 5-Methylthioadenosine + Water → 5-Methylthio-D-ribose + Adenine in the cytosol. methylthioadenosine nucleosidase (EC 3.2.2.16, 3.2.2.9), encoded by g.1878.peg.2162 and g.1878.peg.2162.
- Nicotinamide adenine dinucleotide phosphate + L-proline ⇌ 1-Pyrroline-5-carboxylate + 2 proton + Nicotinamide adenine dinucleotide phosphate - reduced in the cytosol. L-ProlineNADP+ 5-oxidoreductase, encoded by 512566.5.peg.915.
- Nicotinamide adenine dinucleotide + L-proline → 1-Pyrroline-5-carboxylate + 2 proton + Nicotinamide adenine dinucleotide - reduced in the cytosol. L-ProlineNAD+ 5-Oxidoreductase (EC 1.5.1.2, 1.5.99.8), encoded by g.1878.peg.2030.
- 2 Water + 2 proton + N2-Succinyl-L-arginine → carbon dioxide + 2 Ammonium + N2-Succinyl-L-ornithine in the cytosol. Succinylarginine dihydrolase (EC 3.5.3.23), encoded by g.1878.peg.1716.
- Water + 2 proton + Urea → carbon dioxide + 2 Ammonium in the cytosol. urease (EC 3.5.1.5), encoded by g.1878.peg.2000.

Subsystem: Arginine and proline metabolism